AalgeraePRA109 (maureencarey/paradigm): Glutathione metabolism
Organism: an organism or community that the file does not name
3 reactions and 1 gene.
The model file names no subsystems; reactions are grouped by the subsystem or pathway that their identifiers have in BiGG, VMH, KEGG or MetaCyc, so a group may be only a fragment of its pathway.

1. Glutathione peridoxase, EC 1.11.1.9
   2 Reduced glutathione + Hydrogen peroxide => Oxidized glutathione + 2 H2O  (cytoplasm)
   Genes: (H311_02603-t26_1-p1 and H311_02603-t26_1-p1) or H311_02603-t26_1-p1

2. Glutathione hydralase (periplasmic), EC 3.4.19.13
   Reduced glutathione + H2O => Cys Gly + L-Glutamate  (cytoplasm)

3. Glutathione peroxidase, EC 1.11.1.9
   2 Reduced glutathione + Hydrogen peroxide => Oxidized glutathione + 2 H2O  (extracellular)